One subsystem of EMBL GEMs Numidum massiliense mt3, a genome-scale metabolic model of Numidum massiliense mt3: 7 reactions and 9 genes.
The model file names no subsystems; reactions are grouped by the subsystem or pathway that their identifiers have in BiGG, VMH, KEGG or MetaCyc, so a group may be only a fragment of its pathway.

1. 3-hydroxyacyl-CoA dehydratase (3-hydroxyisobutyryl-CoA) (mitochondria), EC 4.2.1.17
   H2O + 2-Methylprop-2-enoyl-CoA -> (S)-3-Hydroxyisobutyryl-CoA  (cytosol)

2. 2 Methylprop 2 enoyl CoA  2 Methylbut 2 enoyl CoA, EC 4.2.1.17
   H2O + Trans-2-Methylbut-2-enoyl-CoA <-> (S)-3-Hydroxy-2-methylbutyryl-CoA  (cytosol)
   Genes: WP_054951537.1 or WP_074011104.1

3. 3 hydroxyacyl CoA dehydrogenase  2 Methylacetoacetyl CoA, EC 1.1.1.35
   NAD+ + (S)-3-Hydroxy-2-methylbutyryl-CoA <-> H+ + NADH + 2-Methyl-3-acetoacetyl-CoA  (cytosol)
   Genes: WP_054951314.1

4. 2-Methylacetyl-CoA thiolase, EC 2.3.1.9
   CoA + 2-Methyl-3-acetoacetyl-CoA -> Acetyl-CoA + Propanoyl-CoA  (cytosol)
   Genes: WP_054950150.1 or WP_054951315.1

5. 2-oxoisovalerate dehydrogenase (acylating; 4-methyl-2-oxopentaoate), EC 1.2.1.25
   4-Methyl-2-oxopentanoate + CoA + NAD+ -> CO2 + NADH + Isovaleryl-CoA  (cytosol)
   Genes: WP_054949539.1 and WP_054949540.1 and WP_054951517.1 and WP_082416027.1

6. 2-oxoisovalerate dehydrogenase (acylating; 3-methyl-2-oxobutanoate), EC 1.2.1.25
   3-Methyl-2-oxobutanoate + CoA + NAD+ -> CO2 + NADH + Isobutyryl-CoA  (cytosol)
   Genes: WP_054949539.1 and WP_054949540.1 and WP_054951517.1 and WP_082416027.1

7. 2-oxoisovalerate dehydrogenase (acylating; 3-methyl-2-oxopentanoate), EC 1.2.1.25
   (S)-3-Methyl-2-oxopentanoate + CoA + NAD+ -> CO2 + NADH + 2-Methylbutanoyl-CoA  (cytosol)
   Genes: WP_054949539.1 and WP_054949540.1 and WP_054951517.1 and WP_082416027.1

Subsystem: Valine, leucine and isoleucine degradation